De Novo Triacylglycerol Biosynthesis TG(a-21:0/i-18:0/i-21:0) (SMP0106942, PW107983)

Organism: Rattus norvegicus
Category: Metabolic

Description:
A triglyceride (TG, triacylglycerol, TAG, or triacylglyceride) is an ester derived from glycerol and three fatty acids. Triglycerides are the main constituents of body fat in humans and other animals, as well as vegetable fat. They are also present in the blood to enable the bidirectional transference of adipose fat and blood glucose from the liver, and are a major component of human skin oils (Wikipedia). De novo biosynthesis of triglycerides is also known as the phosphatidic acid pathway, and it is mainly associated with the liver and adipose tissue. All membrane-localized enzymes are coloured dark green in the image. First, dihydroxyacetone phosphate (or glycerone phosphate) from glycolysis is used by the cytosolic enzyme glycerol-3-phosphate dehydrogenase [NAD(+)] to synthesize sn-glycerol 3-phosphate. Second, the mitochondrial outer membrane enzyme glycerol-3-phosphate acyltransferase esterifies an acyl-group to the sn-1 position of sn-glycerol 3-phosphate to form 1-acyl-sn-glycerol 3-phosphate (lysophosphatidic acid or LPA). The next three steps are localized to the endoplasmic reticulum membrane. The enzyme 1-acyl-sn-glycerol-3-phosphate acyltransferase converts LPA into phosphatidic acid (1,2-diacyl-sn-glycerol 3-phosphate) by esterifying an acyl-group to the sn-2 position of the glycerol backbone. Next, magnesium-dependent phosphatidate phosphatase catalyzes the conversion of phosphatidic acid into diacylglycerol. Last, the enzyme diacylglycerol O-acyltransferase synthesizes triacylglycerol from diacylglycerol and a fatty acyl-CoA.

Proteins:
Glycerol-3-phosphate dehydrogenase [NAD(+)] (Gpd1l, D3ZAP9); Glycerol-3-phosphate acyltransferase 2, mitochondrial (Gpat2, D3ZI76); 1-acylglycerol-3-phosphate O-acyltransferase 1; Lipin 2; Diacylglycerol O-acyltransferase 1 (Dgat1, Q9ERM3)

Metabolites:
Anteisoheneicosanoyl-CoA; Coenzyme A; DG(a-21:0/i-18:0/0:0); Dihydroxyacetone phosphate; Glycerol 3-phosphate; Hydrogen Ion; Isoheneicosanoyl-CoA; Isooctadecanoyl-CoA; LPA(a-21:0/0:0); NAD; NADH; PA(a-21:0/i-18:0); Phosphate; TG(a-21:0/i-18:0/i-21:0); Water

Steps:
1. NADH + Dihydroxyacetone phosphate + Hydrogen Ion => NAD + Glycerol 3-phosphate; catalysed by Glycerol-3-phosphate dehydrogenase [NAD(+)], cytoplasmic (Gpd1l)
2. Anteisoheneicosanoyl-CoA + Glycerol 3-phosphate => Coenzyme A + LPA(a-21:0/0:0); catalysed by Glycerol-3-phosphate acyltransferase 2, mitochondrial (Gpat2)
3. Transport: LPA(a-21:0/0:0) [Mitochondrial Outer Membrane] => LPA(a-21:0/0:0) [Endoplasmic Reticulum Membrane]
4. Isooctadecanoyl-CoA + LPA(a-21:0/0:0) => Coenzyme A + PA(a-21:0/i-18:0); catalysed by 1-acylglycerol-3-phosphate O-acyltransferase 1
5. PA(a-21:0/i-18:0) + Water => DG(a-21:0/i-18:0/0:0) + Phosphate; catalysed by Lipin 2
6. DG(a-21:0/i-18:0/0:0) + Isoheneicosanoyl-CoA => Coenzyme A + TG(a-21:0/i-18:0/i-21:0); catalysed by Diacylglycerol O-acyltransferase (Dgat1)

Linked pathways:
Glycolysis via Dihydroxyacetone phosphate